One subsystem of AGORA2 Escherichia coli 99 0672, a genome-scale metabolic model of Escherichia coli 99 0672, version 2.01: 9 reactions and 19 genes.

1. N-acetylglutamate synthase, EC 2.3.1.1
   Acetyl-CoA + L-glutamate → N-acetyl-L-glutamate(2-) + Coenzyme A + proton  (cytosol)
   Genes: 1005421.3.3554_1.peg
   MetaNetX MNXR30582

2. Acetylornithine deacetylase, reversible, EC 3.5.1.14, 3.5.1.16
   N(2)-acetyl-L-ornithine + Water ⇌ Acetate + Ornithine  (cytosol)
   Genes: 1005421.3.1810.peg or 1005421.3.2236_10.peg or 1005421.3.3386.peg or 1005421.3.4115.peg
   MetaNetX MNXR30607

3. Glycine Amidinotransferase, Cytosolic, EC 2.1.4.1
   L-arginine + Glycine ⇌ guanidinoacetic acid + Ornithine  (cytosol)
   Genes: BD83_RS00360 or BD83_RS10195 or BD83_RS02655 or BD83_RS20840
   MetaNetX MNXR100312

4. ornithine carbamoyltransferase, EC 2.1.3.3
   Carbamoyl phosphate + Ornithine ⇌ L-citrulline + proton + hydrogenphosphate  (cytosol)
   Genes: 1005421.3.5195_21.peg
   MetaNetX MNXR51003

5. Ornithine Decarboxylase, EC 4.1.1.17
   proton + Ornithine → Carbon dioxide + Putrescine  (cytosol)
   Genes: (BD83_RS21715 or WP_001292415.1 or BD83_RS07835 or WP_000839815.1) or (WP_001120698.1 or BD83_RS08500)
   Rhea 22967; KEGG R00670; MetaNetX MNXR102209

6. Spermidine Synthase, EC 2.5.1.16
   S-Adenosylmethioninamine + Putrescine → 5-Methylthioadenosine + proton + Spermidine  (cytosol)
   Genes: BD83_RS24705
   KEGG R01920; MetaNetX MNXR95860

7. N-acetyl-g-glutamyl-phosphate reductase, EC 1.2.1.38
   2-acetamido-5-oxopentanoate + Nicotinamide adenine dinucleotide phosphate + hydrogenphosphate ⇌ N-acetyl-L-gamma-glutamyl phosphate(3-) + proton + Nicotinamide adenine dinucleotide phosphate - reduced  (cytosol)
   Genes: 1005421.3.4873.peg
   MetaNetX MNXR571

8. L-Glutamate 5-Semialdehyde Dehydratase (Spontaneous)
   L-Glutamate 5-semialdehyde → 1-Pyrroline-5-carboxylate + Water + proton  (cytosol)
   Rhea 28237; KEGG R03314; MetaNetX MNXR99897

9. L-Glutamine:Pyruvate Aminotransferase, EC 2.6.1.15
   L-glutamine + Pyruvate → 2-oxoglutaramate + L-alanine  (cytosol)
   Genes: WP_000069223.1
   KEGG R00576; MetaNetX MNXR105309

Genes: 1005421.3.3554_1.peg, 1005421.3.1810.peg, 1005421.3.2236_10.peg, 1005421.3.3386.peg, 1005421.3.4115.peg, 1005421.3.4873.peg, BD83_RS00360, BD83_RS10195, BD83_RS02655, BD83_RS20840, 1005421.3.5195_21.peg, BD83_RS21715, WP_001292415.1, BD83_RS07835, WP_000839815.1, WP_001120698.1, BD83_RS08500, BD83_RS24705, WP_000069223.1

Subsystem: Urea cycle